# Novobiocin biosynthesis - Streptococcus suis 05ZYH33 (serotype 2)
KEGG pathway ssu00401
Organism: Streptococcus suis 05ZYH33 (serotype 2) (Prokaryotes > Bacteria > Bacilli > Streptococcus)
The steps and any description are KEGG's general ones. This genome's genes are matched to them by orthology.
Class: Metabolism > Biosynthesis of other secondary metabolites

Reactions
  L-Tyrosine <=> 3-(4-Hydroxyphenyl)pyruvate. L-Tyrosine + 2-Oxoglutarate <=> 3-(4-Hydroxyphenyl)pyruvate + L-Glutamate (R00734, EC 2.6.1.9). Catalysed by histidinol-phosphate aminotransferase: SSU05_0821.
  Prephenate => 3-(4-Hydroxyphenyl)pyruvate. Prephenate + NAD+ <=> 3-(4-Hydroxyphenyl)pyruvate + CO2 + NADH + H+ (R01728, EC 1.3.1.12). Catalysed by prephenate dehydrogenase: SSU05_1261.
